One subsystem of ecoli_k12 (kshitijtandon/fisabio-gapseq-workshop), a genome-scale metabolic model of an organism or community that the file does not name: 6 reactions and 4 genes.

reaction | equation | compartment | EC | gene rule | PMID
alpha,alpha-Trehalose glucohydrolase | H2O + TRHL -> 2 D-Glucose | cytosol | 3.2.1.28 | NP_415715.1 or NP_417976.1 | -
ATP:D-glucose 6-phosphotransferase | D-Glucose + ATP -> H+ + ADP + D-glucose-6-phosphate | cytosol | 2.7.1.1, 2.7.1.2 | NP_414928.2 or NP_415637.1 | -
R06103 | H2O + TRHL -> 2 ALPHA-D-GLUCOSE | cytosol | 3.2.1.28 | NP_415715.1 or NP_417976.1 | -
ATP:alpha-D-glucose 6-phosphotransferase | ATP + ALPHA-D-GLUCOSE -> H+ + ADP + 6-O-phosphonato-alpha-D-glucopyranose | cytosol | 2.7.1.1, 2.7.1.2 | NP_414928.2 or NP_415637.1 | -
Trehalase | H2O + TRHL -> 2 beta-D-Glucose | cytosol | 3.2.1.28 | NP_415715.1 or NP_417976.1 | -
ATP:beta-D-glucose 6-phosphotransferase | beta-D-Glucose + ATP -> H+ + ADP + beta-D-Glucose 6-phosphate | cytosol | 2.7.1.1, 2.7.1.2 | NP_414928.2 or NP_415637.1 | -

Subsystem: trehalose degradation II (cytosolic)